# Selenocompound metabolism - Cyanobacterium endosymbiont of Epithemia turgida
KEGG pathway ceo00450
Organism: Cyanobacterium endosymbiont of Epithemia turgida (Prokaryotes > Bacteria > Cyanobacteriota > unclassified Cyanobacteria)
Derived from the reference map by orthology, which does not show that the pathway is active here.
Class: Metabolism > Metabolism of other amino acids

Reactions:
  L-Selenocysteine => L-Alanine + Hydrogen selenide. L-Selenocysteine + Reduced acceptor <=> Hydrogen selenide + L-Alanine + Acceptor (R03599, EC 4.4.1.16). Catalysed by cysteine desulfurase / selenocysteine lyase: sufS (ETSB_1743).
  Hydrogen selenide => Selenophosphoric acid. ATP + Hydrogen selenide + H2O <=> AMP + Selenophosphoric acid + Orthophosphate (R03595, EC 2.7.9.3). Catalysed by selenide, water dikinase: ETSB_0943.
  Selenate => Adenylyl selenate. ATP + Selenate <=> Diphosphate + Adenylyl selenate (R04929, EC 2.7.7.4). Catalysed by sulfate adenylyltransferase: sat (ETSB_0383).
  Selenohomocysteine => L-Selenomethionine. Selenohomocysteine + 5-Methyltetrahydropteroyltri-L-glutamate <=> L-Selenomethionine + Tetrahydropteroyltri-L-glutamate (R09365, EC 2.1.1.13). Catalysed by 5-methyltetrahydrofolate--homocysteine methyltransferase: metH (ETSB_0394).
  L-Selenomethionine => Selenomethionyl-tRNA(Met). ATP + L-Selenomethionine + tRNA(Met) <=> AMP + Diphosphate + Selenomethionyl-tRNA(Met) (R04773, EC 6.1.1.10). Catalysed by methionyl-tRNA synthetase: metS (ETSB_1260).
